Cardiolipin Biosynthesis CL(16:1(9Z)/22:5(4Z,7Z,10Z,13Z,16Z)/18:0/22:5(7Z,10Z,13Z,16Z,19Z)) (SMP0211397)

Organism: Homo sapiens
Category: Metabolite Pathway / Metabolic

Reactions among these elements:
1. Dihydroxyacetone phosphate + NADH => Glycerol 3-phosphate + NAD; enzyme: Glycerol-3-phosphate dehydrogenase [NAD(+)], cytoplasmic (GPD1)
2. LysoPA(16:1(9Z)/0:0) + Osbondoyl-CoA => PA(16:1(9Z)/22:5(4Z,7Z,10Z,13Z,16Z)) + Coenzyme A; enzyme: 1-Acyl-sn-glycerol-3-phosphate acyltransferase epsilon (AGPAT5)
3. Cytidine triphosphate + PA(16:1(9Z)/22:5(4Z,7Z,10Z,13Z,16Z)) => Pyrophosphate + CDP-DG(16:1(9Z)/22:5(4Z,7Z,10Z,13Z,16Z)); enzyme: Phosphatidate cytidylyltransferase 2 (CDS2)
4. CDP-DG(16:1(9Z)/22:5(4Z,7Z,10Z,13Z,16Z)) + Glycerol 3-phosphate => PGP(16:1(9Z)/22:5(4Z,7Z,10Z,13Z,16Z)) + Cytidine monophosphate; enzyme: CDP-diacylglycerol--glycerol-3-phosphate 3-phosphatidyltransferase, mitochondrial (PGS1)

Proteins:
Glycerol-3-phosphate dehydrogenase [NAD(+)], cytoplasmic (GPD1, P21695); 1-Acyl-sn-glycerol-3-phosphate acyltransferase epsilon (AGPAT5, Q9NUQ2); Phosphatidate cytidylyltransferase 2 (CDS2, O95674); CDP-diacylglycerol--glycerol-3-phosphate 3-phosphatidyltransferase, mitochondrial (PGS1, Q32NB8); Phosphatidylglycerophosphatase and protein-tyrosine phosphatase 1 (PTPMT1, Q8WUK0); Cardiolipin synthase (CRLS1, Q9UJA2); Glycerol-3-phosphate acyltransferase

Genes in the diagram:
GPAM

Metabolites:
CDP-DG(16:1(9Z)/22:5(4Z,7Z,10Z,13Z,16Z)); CDP-DG(18:0/22:5(7Z,10Z,13Z,16Z,19Z)); Coenzyme A; Cytidine monophosphate; Cytidine triphosphate; Dihydroxyacetone phosphate; Glycerol 3-phosphate; Hydrogen Ion; LysoPA(16:1(9Z)/0:0); NAD; NADH; Osbondoyl-CoA; PA(16:1(9Z)/22:5(4Z,7Z,10Z,13Z,16Z)); PG(16:0/16:0); PGP(16:1(9Z)/22:5(4Z,7Z,10Z,13Z,16Z)); Phosphate; Pyrophosphate; Water

Description:
Cardiolipin (CL) is an important component of the inner mitochondrial membrane where it constitutes about 20% of the total lipid composition. It is essential for the optimal function of numerous enzymes that are involved in mitochondrial energy metabolism (Wikipedia). Cardiolipin biosynthesis occurs mainly in the mitochondria, but there also exists an alternative synthesis route for CDP-diacylglycerol that takes place in the endoplasmic reticulum. This second route may supplement this pathway. All membrane-localized enzymes are coloured dark green in the image. First, dihydroxyacetone phosphate (or glycerone phosphate) from glycolysis is used by the cytosolic enzyme glycerol-3-phosphate dehydrogenase [NAD(+)] to synthesize sn-glycerol 3-phosphate. Second, the mitochondrial outer membrane enzyme glycerol-3-phosphate acyltransferase esterifies an acyl-group to the sn-1 position of sn-glycerol 3-phosphate to form 1-acyl-sn-glycerol 3-phosphate (lysophosphatidic acid or LPA). Third, the enzyme 1-acyl-sn-glycerol-3-phosphate acyltransferase converts LPA into phosphatidic acid (PA or 1,2-diacyl-sn-glycerol 3-phosphate) by esterifying an acyl-group to the sn-2 position of the glycerol backbone. PA is then transferred to the inner mitochondrial membrane to continue cardiolipin synthesis. Fourth, magnesium-dependent phosphatidate cytidylyltransferase catalyzes the conversion of PA into CDP-diacylglycerol. Fifth, CDP-diacylglycerol--glycerol-3-phosphate 3-phosphatidyltransferase synthesizes phosphatidylglycerophosphate (PGP). Sixth, phosphatidylglycerophosphatase and protein-tyrosine phosphatase dephosphorylates PGP to form phosphatidylglycerol (PG). Last, cardiolipin synthase catalyzes the synthesis of cardiolipin by transferring a phosphatidyl group from a second CDP-diacylglycerol to PG. It requires a divalent metal cation cofactor.

References:
PMID 16678169, PMID 21173190, PMID 22409430, PMID 16460752, PMID 24549054, PMID 7772607, PMID 14702039, PMID 17974005